16bestgem Thalassiosira pseudonana: glycogen biosynthesis II (from UDP-D-Glucose)
Organism: Thalassiosira pseudonana
3 reactions and 2 genes.

1. GLYCOGENIN-GLUCOSYLTRANSFERASE-RXN
   UDP-α-D-glucose + a → an α-D-glucosyl-[glycogenin] + UDP + H+  (cytosol)
   Genes: THAPSDRAFT_7435

2. RXN-7667
   UDP-α-D-glucose + an α-D-glucosyl-[glycogenin] → (1,4-α-D-glucosyl)n-glucosyl glucogenin + UDP + H+  (cytosol)
   Genes: THAPSDRAFT_7435

3. 1,4-alpha-glucan branching enzyme
   a glucosylated glycogenin → a glycogen  (cytosol)
   Genes: THAPSDRAFT_bd2107